SRR9206363.asm1 (Gibbons-Lab/2021_microbiome_course_data): Aromatic Compounds Degradation, B Ketoadipate pathway
Organism: an organism or community that the file does not name
5 reactions.
The model file names no subsystems; reactions are grouped by the subsystem or pathway that their identifiers have in BiGG, VMH, KEGG or MetaCyc, so a group may be only a fragment of its pathway.

- 3-Dehydroshikimate => 3,4-Dihydroxybenzoate + H2O in the cytosol. Dehydroshikimate dehydratase (EC 4.2.1.118), no gene assigned.
- 3,4-Dihydroxybenzoate + O2 => Cis,cis-Butadiene-1,2,4-tricarboxylate + 2 H+ in the cytosol. Protocatechuate 3 4 dioxygenase (EC 1.13.11.3), no gene assigned.
- Cis,cis-Butadiene-1,2,4-tricarboxylate + H+ => 4-Carboxymuconolactone in the cytosol. 3 carboxy cis cis muconate cycloisomerase (EC 5.5.1.2), no gene assigned.
- 5-Oxo-4,5-dihydrofuran-2-acetate + H2O => 3-Oxoadipate + H+ in the cytosol. 3-oxoadipate enol-lactone hydrolase (EC 3.1.1.24), no gene assigned.
- 3-Oxoadipate + Succinyl-CoA => 3-Oxoadipyl-CoA + Succinate in the cytosol. 3-oxoadipate CoA-transferase (EC 2.8.3.6), no gene assigned.